One subsystem of AGORA2 Bacillus thuringiensis serovar andalousiensis BGSC 4AW1, a genome-scale metabolic model of Bacillus thuringiensis serovar andalousiensis BGSC 4AW1, version 2.01: 11 reactions and 8 genes.

- ATP + Cobinamide + H+ <-> Adenosyl cobinamide + triphosphate(5-) in the cytosol. Cobinamide adenyltransferase (EC 2.5.1.17), no gene assigned.
- Adenosyl cobinamide + ATP -> Adenosyl cobinamide phosphate + ADP + H+ in the cytosol. Adenosyl cobinamide kinase (EC 2.7.1.156), no gene assigned.
- Adenosyl cobinamide phosphate + GTP + H+ -> Adenosine-GDP-cobinamide + Diphosphate in the cytosol. Adenosyl cobinamide phosphate guanyltransferase (EC 2.7.1.156), no gene assigned.
- Adenosine-GDP-cobinamide + N1-(alpha-D-ribosyl)-5,6-dimethylbenzimidazole -> Adenosylcobalamin + GMP + H+ in the cytosol. Adenosylcobalamin 5-phosphate synthase (EC 3.1.3.73), no gene assigned.
- 2 S-Adenosyl-L-methionine + Coproporphyrinogen III -> 2 CO2 + 2 5-Deoxyadenosine + 2 L-methionine + Protoporphyrinogen IX in the cytosol. Oxygen Independent coproporphyrinogen-III oxidase (EC 1.3.99.22), encoded by BTHUR0009_RS04340.
- ATP + Cob(I)yrinate a,c diamide + H+ -> Adenosyl cobyrinate diamide + triphosphate(5-) in the cytosol. cob(I)yrinic acid a,c-diamide adenosyltransferase (EC 2.5.1.17), encoded by 527032.3.2635_31.peg.
- N1-(5-Phospho-alpha-D-ribosyl)-5,6-dimethylbenzimidazole + H2O -> phosphate + N1-(alpha-D-ribosyl)-5,6-dimethylbenzimidazole in the cytosol. alpha-ribazole 5-phosphate phosphatase (EC 3.1.3.-), no gene assigned.
- S-Adenosyl-L-methionine + Uroporphyrinogen III <-> S-Adenosyl-L-homocysteine + H+ + Precorrin 1 in the cytosol. S adenosyl L methionine uroporphyrinogen III C methyltransferase, encoded by BTHUR0009_RS10045 or BTHUR0009_RS06785.
- S-Adenosyl-L-methionine + Precorrin 1 <-> S-Adenosyl-L-homocysteine + dihydrosirohydrochlorin in the cytosol. S adenosyl L methionine precorrin 1 C methyltransferase, encoded by BTHUR0009_RS10045 or BTHUR0009_RS06785.
- dihydrosirohydrochlorin + NAD+ -> H+ + NADH + sirohydrochlorin in the cytosol. sirohydrochlorin dehydrogenase (NAD) (EC 1.3.1.76, 2.1.1.107), encoded by 527032.3.2560_1.peg or 527032.3.2562_2.peg or 527032.3.3350_2.peg or 527032.3.3352_1.peg.
- Fe2+ + sirohydrochlorin -> 3 H+ + Siroheme in the cytosol. sirohydrochlorin ferrochelatase (EC 2.1.1.107, 1.3.1.76, 4.99.1.4), no gene assigned.

Genes: BTHUR0009_RS04340, 527032.3.2635_31.peg, BTHUR0009_RS10045, BTHUR0009_RS06785, 527032.3.2560_1.peg, 527032.3.2562_2.peg, 527032.3.3350_2.peg, 527032.3.3352_1.peg

Subsystem: Vitamin B12 metabolism